GCA_002959915.1 (dienerlab/2026_strain_course): glycolysis III (from glucose)
Organism: an organism or community that the file does not name
40 reactions and 8 genes.

1. 2-phospho-D-glycerate hydro-lyase (phosphoenolpyruvate-forming), EC 4.2.1.11
   2-Phospho-D-glycerate ⇌ H2O + Phosphoenolpyruvate  (cytosol)
   Genes: PPDE01000008_1_484
   KEGG R00658; MetaNetX MNXR97932

2. ATP:pyruvate 2-O-phosphotransferase, EC 2.7.1.40
   H+ + ADP + Phosphoenolpyruvate → Pyruvate + ATP  (cytosol)
   Genes: PPDE01000006_1_86
   KEGG R00200; MetaNetX MNXR103371

3. GTP:pyruvate 2-O-phosphotransferase, EC 2.7.1.40
   H+ + Phosphoenolpyruvate + GDP → Pyruvate + GTP  (cytosol)
   Genes: PPDE01000006_1_86
   KEGG R00430; MetaNetX MNXR100460

4. CTP:pyruvate 2-O-phosphotransferase, EC 2.7.1.40
   H+ + Phosphoenolpyruvate + CDP → Pyruvate + CTP  (cytosol)
   Genes: PPDE01000006_1_86
   KEGG R00572; MetaNetX MNXR103373

5. CTP:D-fructose-6-phosphate 1-phosphotransferase, EC 2.7.1.11
   CTP + D-fructose-6-phosphate → H+ + CDP + D-fructose-1,6-bisphosphate  (cytosol)
   Genes: PPDE01000008_1_471
   KEGG R00767; MetaNetX MNXR106674

6. D-fructose-1,6-bisphosphate D-glyceraldehyde-3-phosphate-lyase (glycerone-phosphate-forming), EC 4.1.2.13
   D-fructose-1,6-bisphosphate ⇌ Glycerone-phosphate + Glyceraldehyde3-phosphate  (cytosol)
   Genes: PPDE01000008_1_552
   KEGG R01068; MetaNetX MNXR99459

7. D-glyceraldehyde-3-phosphate aldose-ketose-isomerase, EC 5.3.1.1
   Glyceraldehyde3-phosphate ⇌ Glycerone-phosphate  (cytosol)
   Genes: PPDE01000008_1_486
   KEGG R01015; MetaNetX MNXR104918

8. Sedoheptulose 1,7-bisphosphate D-glyceraldehyde-3-phosphate-lyase, EC 4.1.2.13
   Sedoheptulose 1,7-bisphosphate ⇌ Glycerone-phosphate + D-Erythrose4-phosphate  (cytosol)
   Genes: PPDE01000008_1_552
   KEGG R01829; MetaNetX MNXR99461

9. D-Fructose 1-phosphate D-glyceraldehyde-3-phosphate-lyase, EC 4.1.2.13
   D-fructose-1-phosphate ⇌ Glycerone-phosphate + D-Glyceraldehyde  (cytosol)
   Genes: PPDE01000008_1_552
   KEGG R02568; MetaNetX MNXR99460

10. beta-D-fructose-1,6-bisphosphate D-glyceraldehyde-3-phosphate-lyase (glycerone-phosphate-forming), EC 4.1.2.13
   1,6-di-O-phosphonato-beta-D-fructofuranose ⇌ Glycerone-phosphate + Glyceraldehyde3-phosphate  (cytosol)
   Genes: PPDE01000008_1_552

11. D-Glyceraldehyde-3-phosphate:NAD+ oxidoreductase(phosphorylating), EC 1.2.1.12
   Phosphate + NAD + Glyceraldehyde3-phosphate ⇌ H+ + NADH + 1,3-Bisphospho-D-glycerate  (cytosol)
   Genes: PPDE01000008_1_488
   KEGG R01061; MetaNetX MNXR100040

12. ATP:3-phospho-D-glycerate 1-phosphotransferase, EC 2.7.2.3
   ATP + 3-Phosphoglycerate ⇌ ADP + 1,3-Bisphospho-D-glycerate  (cytosol)
   Genes: PPDE01000008_1_487
   KEGG R01512; MetaNetX MNXR102538

13. 3-phospho-D-glycerate 1,2-phosphomutase, EC 5.4.2.11
   H+ + 1,3-Bisphospho-D-glycerate → DPG  (cytosol)
   KEGG R01662; MetaNetX MNXR107112

14. 2,3-bisphospho-D-glycerate 2-phosphohydrolase, EC 5.4.2.11
   H2O + DPG → Phosphate + 2 H+ + 3-Phosphoglycerate  (cytosol)

15. 2-Phospho-D-glycerate 2,3-phosphomutase, EC 5.4.2.12
   2-Phospho-D-glycerate ⇌ 3-Phosphoglycerate  (cytosol)
   Genes: PPDE01000008_1_485
   KEGG R01518; MetaNetX MNXR102547

16. CTP:Sedoheptulose 7-phosphate 1-phosphotransferase, EC 2.7.1.11
   CTP + Sedoheptulose7-phosphate → H+ + CDP + Sedoheptulose 1,7-bisphosphate  (cytosol)
   Genes: PPDE01000008_1_471

17. CTP:D-Tagatose 6-phosphate 1-phosphotransferase, EC 2.7.1.11
   CTP + D-Tagatose 6-phosphate → H+ + CDP + D-Tagatose 1,6-biphosphate  (cytosol)
   Genes: PPDE01000008_1_471
   KEGG R03237; MetaNetX MNXR108039

18. CTP:D-fructose-6-phosphate 1-phosphotransferase, EC 2.7.1.11
   CTP + 6-O-phosphonato-beta-D-fructofuranose → H+ + CDP + 1,6-di-O-phosphonato-beta-D-fructofuranose  (cytosol)
   Genes: PPDE01000008_1_471

19. UTP:pyruvate 2-O-phosphotransferase, EC 2.7.1.40
   H+ + UDP + Phosphoenolpyruvate → Pyruvate + UTP  (cytosol)
   Genes: PPDE01000006_1_86
   KEGG R00659; MetaNetX MNXR103372

20. UTP:D-fructose-6-phosphate 1-phosphotransferase, EC 2.7.1.11
   UTP + D-fructose-6-phosphate → H+ + UDP + D-fructose-1,6-bisphosphate  (cytosol)
   Genes: PPDE01000008_1_471
   KEGG R00769; MetaNetX MNXR106676

21. UTP:Sedoheptulose 7-phosphate 1-phosphotransferase, EC 2.7.1.11
   UTP + Sedoheptulose7-phosphate → H+ + UDP + Sedoheptulose 1,7-bisphosphate  (cytosol)
   Genes: PPDE01000008_1_471

22. UTP:D-Tagatose 6-phosphate 1-phosphotransferase, EC 2.7.1.11
   UTP + D-Tagatose 6-phosphate → H+ + UDP + D-Tagatose 1,6-biphosphate  (cytosol)
   Genes: PPDE01000008_1_471
   KEGG R03238; MetaNetX MNXR108040

23. UTP:D-fructose-6-phosphate 1-phosphotransferase, EC 2.7.1.11
   UTP + 6-O-phosphonato-beta-D-fructofuranose → H+ + UDP + 1,6-di-O-phosphonato-beta-D-fructofuranose  (cytosol)
   Genes: PPDE01000008_1_471

24. ITP:pyruvate 2-O-phosphotransferase, EC 2.7.1.40
   H+ + Phosphoenolpyruvate + IDP → Pyruvate + ITP  (cytosol)
   Genes: PPDE01000006_1_86
   KEGG R00724; MetaNetX MNXR103374

25. ITP:D-fructose-6-phosphate 1-phosphotransferase, EC 2.7.1.11
   ITP + D-fructose-6-phosphate → H+ + IDP + D-fructose-1,6-bisphosphate  (cytosol)
   Genes: PPDE01000008_1_471
   KEGG R00770; MetaNetX MNXR106677

26. ITP:Sedoheptulose 7-phosphate 1-phosphotransferase, EC 2.7.1.11
   ITP + Sedoheptulose7-phosphate → H+ + IDP + Sedoheptulose 1,7-bisphosphate  (cytosol)
   Genes: PPDE01000008_1_471

27. ITP:D-Tagatose 6-phosphate 1-phosphotransferase, EC 2.7.1.11
   ITP + D-Tagatose 6-phosphate → H+ + IDP + D-Tagatose 1,6-biphosphate  (cytosol)
   Genes: PPDE01000008_1_471
   KEGG R03239; MetaNetX MNXR108041

28. ITP:D-fructose-6-phosphate 1-phosphotransferase, EC 2.7.1.11
   ITP + 6-O-phosphonato-beta-D-fructofuranose → H+ + IDP + 1,6-di-O-phosphonato-beta-D-fructofuranose  (cytosol)
   Genes: PPDE01000008_1_471

29. dATP:pyruvate 2-O-phosphotransferase, EC 2.7.1.40
   H+ + Phosphoenolpyruvate + dADP → Pyruvate + dATP  (cytosol)
   Genes: PPDE01000006_1_86
   KEGG R01138; MetaNetX MNXR97145

30. dGTP:pyruvate 2-O-phosphotransferase, EC 2.7.1.40
   H+ + Phosphoenolpyruvate + dGDP → Pyruvate + dGTP  (cytosol)
   Genes: PPDE01000006_1_86
   KEGG R01858; MetaNetX MNXR95613

31. NTP:pyruvate O2-phosphotransferase, EC 2.7.1.40
   H+ + Phosphoenolpyruvate + NDP → Pyruvate + NTP  (cytosol)
   Genes: PPDE01000006_1_86
   KEGG R02320; MetaNetX MNXR107441

32. D-glucose-6-phosphate aldose-ketose-isomerase, EC 5.3.1.9
   D-glucose-6-phosphate ⇌ D-fructose-6-phosphate  (cytosol)
   KEGG R00771; MetaNetX MNXR106678

33. ATP:D-fructose-6-phosphate 1-phosphotransferase, EC 2.7.1.11
   ATP + D-fructose-6-phosphate → H+ + ADP + D-fructose-1,6-bisphosphate  (cytosol)
   Genes: PPDE01000008_1_471
   KEGG R00756; MetaNetX MNXR106666

34. beta-D-Glucose 6-phosphate ketol-isomerase, EC 5.3.1.9
   beta-D-Glucose 6-phosphate ⇌ D-fructose-6-phosphate  (cytosol)

35. ATP:Sedoheptulose 7-phosphate 1-phosphotransferase, EC 2.7.1.11
   ATP + Sedoheptulose7-phosphate → H+ + ADP + Sedoheptulose 1,7-bisphosphate  (cytosol)
   Genes: PPDE01000008_1_471
   KEGG R01843; MetaNetX MNXR102510

36. alpha-D-Glucose 6-phosphate ketol-isomerase, EC 5.3.1.9
   D-glucose-6-phosphate ⇌ beta-D-Glucose 6-phosphate  (cytosol)

37. ATP:D-tagatose-6-phosphate 1-phosphotransferase, EC 2.7.1.11
   ATP + D-Tagatose 6-phosphate → H+ + ADP + D-Tagatose 1,6-biphosphate  (cytosol)
   Genes: PPDE01000008_1_471
   KEGG R03236; MetaNetX MNXR102509

38. 3-Phospho-D-erythronate hydro-lyase, EC 4.2.1.11
   3-Phospho-D-erythronate ⇌ H2O + Phosphoenol-4-deoxy-3-tetrulosonate  (cytosol)
   Genes: PPDE01000008_1_484
   KEGG R04206; MetaNetX MNXR108733

39. alpha-D-Glucose 6-phosphate ketol-isomerase, EC 5.3.1.9
   6-O-phosphonato-alpha-D-glucopyranose ⇌ 6-O-phosphonato-beta-D-fructofuranose  (cytosol)

40. ATP:D-fructose-6-phosphate 1-phosphotransferase, EC 2.7.1.11
   ATP + 6-O-phosphonato-beta-D-fructofuranose → H+ + ADP + 1,6-di-O-phosphonato-beta-D-fructofuranose  (cytosol)
   Genes: PPDE01000008_1_471